488.146 (emmamglass/PATHGENN): genome-scale metabolic model of Neisseria mucosa
File 488.146.sbml in the GitHub repository emmamglass/PATHGENN.

The model has 1024 reactions, 1140 metabolites and 724 genes. Metabolites by compartment: cytosol 1092, extracellular 48.
The model file names no subsystems; reactions are grouped by the subsystem or pathway that their identifiers have in BiGG, VMH, KEGG or MetaCyc, so a group may be only a fragment of its pathway.

Subsystems (reactions, genes):
- Reactions with no subsystem: 94, 99
- Purine metabolism: 69, 67
- Exchange and demand reactions: 49, 0
- Pyrimidine metabolism: 42, 39
- Transport: 41, 0
- Fatty acid biosynthesis: 39, 20
- Cysteine and methionine metabolism: 25, 29
- Glycolysis / Gluconeogenesis: 24, 36
- Arginine and proline metabolism: 23, 22
- Porphyrin and chlorophyll metabolism: 22, 27
- Glycerophospholipid metabolism: 20, 16
- Lipopolysaccharide biosynthesis: 20, 24
- Metabolism of xenobiotics by cytochrome P450: 20, 8
- Glycine, serine and threonine metabolism: 19, 25
- Phenylalanine, tyrosine and tryptophan biosynthesis: 19, 21
- Ubiquinone and other terpenoid-quinone biosynthesis: 19, 19
- Alanine, aspartate and glutamate metabolism: 18, 23
- Valine, leucine and isoleucine biosynthesis: 17, 11
- Pentose phosphate pathway: 17, 18
- Folate biosynthesis: 16, 15
- One carbon pool by folate: 15, 14
- Pantothenate and CoA biosynthesis: 14, 14
- Nicotinate and nicotinamide metabolism: 13, 21
- Citrate cycle (TCA cycle): 12, 20
- Pyruvate metabolism: 12, 15
- Valine, leucine and isoleucine degradation: 12, 5
- Terpenoid backbone biosynthesis: 11, 11
- Amino sugar and nucleotide sugar metabolism: 11, 14
- Lysine biosynthesis: 10, 14
- Histidine metabolism: 10, 13
- Fructose and mannose metabolism: 10, 11
- Glutathione metabolism: 9, 9
- Riboflavin metabolism: 9, 8
- Vitamin B6 metabolism: 9, 7
- Starch and sucrose metabolism: 9, 9
- Glyoxylate and dicarboxylate metabolism: 8, 20
- Methane metabolism: 8, 12
- Thiamine metabolism: 8, 9
- Tryptophan metabolism: 8, 10
- Nitrogen metabolism: 8, 12
- Carotenoid biosynthesis: 8, 3
- Fatty acid elongation: 7, 1
- Propanoate metabolism: 7, 9
- Glucosinolate biosynthesis: 6, 1
- Streptomycin biosynthesis: 6, 8
- Peptidoglycan biosynthesis: 6, 10
- Tyrosine metabolism: 6, 8
- Phenylalanine metabolism: 6, 11
- Biotin metabolism: 6, 6
- Drug metabolism - other enzymes: 5, 5
- Sulfur metabolism: 5, 5
- Selenocompound metabolism: 5, 17
- Cyanoamino acid metabolism: 5, 4
- Chlorocyclohexane and chlorobenzene degradation: 5, 3
- Glycerolipid metabolism: 4, 7
- Fatty Acid Degradation: 4, 8
- Chloroalkane and chloroalkene degradation: 4, 7
- Drug metabolism - cytochrome P450: 4, 8
- beta-Alanine metabolism: 4, 4
- Toluene degradation: 4, 5
- Aminobenzoate degradation: 4, 6
- Phenylpropanoid biosynthesis: 4, 4
- Ether lipid metabolism: 3, 2
- Retinol metabolism: 3, 5
- D-Glutamine and D-glutamate metabolism: 3, 4
- Limonene and pinene degradation: 3, 4
- Galactose metabolism: 3, 6
- D-Alanine metabolism: 3, 5
- Butanoate metabolism: 3, 2
- Biosynthesis of ansamycins: 3, 3
- Pentose and glucuronate interconversions: 3, 3
- Taurine and hypotaurine metabolism: 3, 5
- Monoterpenoid biosynthesis: 3, 1
- Nitrotoluene degradation: 3, 3
- Aminoacyl-tRNA biosynthesis: 2, 3
- molybdenum cofactor biosynthesis: 2, 4
- Benzoate degradation: 2, 2
- Caprolactam degradation: 2, 3
- Inositol phosphate metabolism: 2, 2
- Naphthalene degradation: 2, 5
- Styrene degradation: 2, 4
- Puromycin biosynthesis: 2, 1
- Fluorobenzoate degradation: 2, 3
- Carbon fixation in photosynthetic organisms: 2, 2
- Butirosin and neomycin biosynthesis: 2, 3
- pyoverdine I biosynthesis: 2, 0
- Biosynthesis of siderophore group nonribosomal peptides: 1, 1
- fatty acid beta-oxidation II (peroxisome): 1, 1
- Xylene degradation: 1, 1
- cyanate degradation: 1, 3
- unsaturated, even numbered fatty acid beta-oxidation: 1, 1
- C5-Branched dibasic acid metabolism: 1, 2
- Phosphonate and phosphinate metabolism: 1, 1
- superpathway of seleno-compound metabolism: 1, 2
- Biosynthesis of unsaturated fatty acids: 1, 2
- glycerol degradation V: 1, 1
- Glycosphingolipid biosynthesis - ganglio series: 1, 2
- superpathway of (Kdo)2-lipid A biosynthesis: 1, 1
- Biosynthesis of type II polyketide backbone: 1, 1
- superpathway of cytosolic glycolysis (plants), pyruvate dehydrogenase and TCA cycle: 1, 5
- Ascorbate and aldarate metabolism: 1, 1
- enterobacterial common antigen biosynthesis: 1, 1
- pyruvate fermentation to acetate and lactate I: 1, 5
- Lipoic acid metabolism: 1, 1
- Sphingolipid metabolism: 1, 1
- Steroid hormone biosynthesis: 1, 1
- Lysine degradation: 1, 1
- Tetracycline biosynthesis: 1, 1
- Kdo transfer to lipid IVA III (Chlamydia): 1, 3
- N-Glycan biosynthesis: 1, 1
- S-methyl-5'-thioadenosine degradation III: 1, 1
- iron reduction and absorption: 1, 0
- L-lysine biosynthesis I: 1, 0
- glycolate degradation II: 1, 0
- L-methionine biosynthesis IV (archaea): 1, 0
- assimilatory sulfate reduction II: 1, 0

Biomass reaction Biomass Reaction: 0.4 Protein biosynthesis + 0.15 RNA transcription + 0.05 DNA replication + 0.05 Lipid + 0.2 Cofactor Pool + 20 H2O + 20 ATP => Biomass + 20 ADP + 20 Phosphate